One subsystem of filtered-Reactions.tbl (DriesClose/Validation-PaRMMoSaHN), a genome-scale metabolic model of an organism or community that the file does not name: 17 reactions and 5 genes.

1. Ethanol:NAD+ oxidoreductase, EC 1.1.1.1
   NAD + Ethanol <=> H+ + NADH + Acetaldehyde  (cytosol)
   Genes: KMAKEL_11665

2. Glycerol:NAD+ oxidoreductase, EC 1.1.1.1
   NAD + Glycerol <=> H+ + NADH + D-Glyceraldehyde  (cytosol)
   Genes: KMAKEL_11665

3. Retinol:NAD+ oxidoreductase, EC 1.1.1.1
   NAD + Retinol <=> H+ + NADH + Retinal  (cytosol)
   Genes: KMAKEL_11665

4. Propane-1,3-diol:NAD+ 1-oxidoreductase, EC 1.1.1.1
   H+ + NADH + Propanal <=> NAD + Optal  (cytosol)
   Genes: KMAKEL_07150 or KMAKEL_11665 or KMAKEL_13690 or KMAKEL_18435 or KMAKEL_18440

5. Phenylethylalcohol:NAD+ oxidoreductase, EC 1.1.1.1
   NAD + 2-phenylethanol <=> H+ + NADH + alpha-Tolualdehyde  (cytosol)
   Genes: KMAKEL_11665

6. 4-Hydroxyphenylethanol:NAD+ oxidoreductase, EC 1.1.1.1
   NAD + Tyrosol <=> H+ + NADH + 4-Hydroxyphenylacetaldehyde  (cytosol)
   Genes: KMAKEL_11665

7. rxn03282, EC 1.1.1.1
   NAD + 5beta-Cholestane-3alpha,7alpha,26-triol <=> H+ + NADH + 3alpha,7alpha-Dihydroxy-5beta-cholestan-26-al  (cytosol)
   Genes: KMAKEL_11665

8. 3,4-Dihydroxyphenylethyleneglycol:NAD+ oxidoreductase, EC 1.1.1.1
   NAD + 3,4-Dihydroxyphenylethyleneglycol <=> H+ + NADH + 3,4-Dihydroxymandelaldehyde  (cytosol)
   Genes: KMAKEL_11665

9. 3-Methylbutanol:NAD(P) oxidoreductase, EC 1.1.1.1
   NAD + Isoamyl alcohol <=> H+ + NADH + 3-Methylbutanal  (cytosol)
   Genes: KMAKEL_11665

10. 1-hydroxymethylnaphthalene:NAD+ oxidoreductase, EC 1.1.1.1
   NAD + 1-Naphthalenemethanol <=> H+ + NADH + 1-Naphthaldehyde  (cytosol)
   Genes: KMAKEL_11665

11. (2-naphthyl)methanol:NAD+ oxidoreductase, EC 1.1.1.1
   NAD + (2-Naphthyl)methanol <=> H+ + NADH + 2-Naphthaldehyde  (cytosol)
   Genes: KMAKEL_11665

12. Trichloroethanol:NAD+ oxidoreductase, EC 1.1.1.1
   H+ + NADH + Chloral hydrate => H2O + NAD + Trichloroethanol  (cytosol)
   Genes: KMAKEL_11665

13. alcophosphamide:NAD+ oxidoreductase, EC 1.1.1.1
   H+ + NADH + Aldophosphamide <=> NAD + Alcophosphamide  (cytosol)
   Genes: KMAKEL_11665

14. 2-phenyl-1,3-propanediol monocarbamate:NAD+ oxidoreductase, EC 1.1.1.1
   NAD + 2-Phenyl-1,3-propanediol monocarbamate <=> H+ + NADH + 3-Carbamoyl-2-phenylpropionaldehyde  (cytosol)
   Genes: KMAKEL_11665

15. 4-hydroxy-5-phenyltetrahydro-1,3-oxazin-2-one:NAD+ oxidoreductase, EC 1.1.1.1
   NAD + 4-Hydroxy-5-phenyltetrahydro-1,3-oxazin-2-one <=> H+ + NADH + 5-Phenyl-1,3-oxazinane-2,4-dione  (cytosol)
   Genes: KMAKEL_11665

16. trans-3-Chloro-2-propene-1-ol:NAD+ oxidoreductase, EC 1.1.1.1
   NAD + trans-3-Chloro-2-propene-1-ol <=> H+ + NADH + 3-Chloroallyl aldehyde  (cytosol)
   Genes: KMAKEL_11665

17. cis-3-Chloro-2-propene-1-ol:NAD+ oxidoreductase, EC 1.1.1.1
   NAD + cis-3-Chloro-2-propene-1-ol <=> H+ + NADH + cis-3-Chloroallyl aldehyde  (cytosol)
   Genes: KMAKEL_11665

Genes: KMAKEL_11665, KMAKEL_07150, KMAKEL_13690, KMAKEL_18435, KMAKEL_18440

Subsystem: L-tryptophan degradation V (side chain pathway)